One subsystem of BbovisT2Bo (maureencarey/paradigm), a genome-scale metabolic model of an organism or community that the file does not name: 30 reactions and 7 genes.
The model file names no subsystems; reactions are grouped by the subsystem or pathway that their identifiers have in BiGG, VMH, KEGG or MetaCyc, so a group may be only a fragment of its pathway.

- 3-Oxododecanoyl-[acyl-carrier protein] + H+ + NADPH → (R)-3-Hydroxydodecanoyl-[acyl-carrier protein] + NADP+ in the cytosol. 3-oxoacyl-[acyl-carrier-protein] reductase (n-C12:0) (EC 2.3.1.-, 2.3.1.86, 2.3.1.85, 1.1.1.100), encoded by BBOV_III007020-t26_1-p1.
- 3-oxo-cis-myristol-7-eoyl-[acyl-carrier protein] + H+ + NADPH → (R)-3-hydroxy-cis-myristol-7-eoyl-[acyl-carrier protein] + NADP+ in the cytosol. 3-oxoacyl-[acyl-carrier-protein] reductase (n-C14:1) (EC 1.1.1.100), encoded by BBOV_III007020-t26_1-p1.
- 3-oxo-cis-palm-9-eoyl-[acyl-carrier protein] + H+ + NADPH → (R)-3-hydroxy-cis-palm-9-eoyl-[acyl-carrier protein] + NADP+ in the cytosol. 3-oxoacyl-[acyl-carrier-protein] reductase (n-C16:1) (EC 1.1.1.100), encoded by BBOV_III007020-t26_1-p1.
- Acyl carrier protein + ATP + Octadecenoate (n-C18:1) → AMP + Cis-octadec-11-enoyl-[acyl-carrier protein] (n-C18:1) + Diphosphate in the cytosol. Acyl-[acyl-carrier-protein] synthetase  (n-C18:1), encoded by BBOV_III002500-t26_1-p1 or BBOV_III010400-t26_1-p1.
- Acyl carrier protein + ATP + Octadecanoate (n-C18:0) → AMP + Octadecanoyl-ACP (n-C18:0ACP) + Diphosphate in the cytosol. Acyl-[acyl-carrier-protein] synthetase  (n-C18:0) (EC 6.2.1.20), encoded by BBOV_III002500-t26_1-p1 or BBOV_III010400-t26_1-p1.
- Acyl carrier protein + ATP + Octanoate (n-C8:0) → AMP + Octanoyl-ACP (n-C8:0ACP) + Diphosphate in the cytosol. Acyl-[acyl-carrier-protein] synthetase  (n-C8:0) (EC 6.2.1.), encoded by BBOV_III002500-t26_1-p1 or BBOV_III010400-t26_1-p1.
- Acetyl-CoA + D-Glucosamine 1-phosphate → N-Acetyl-D-glucosamine 1-phosphate + CoA + H+ in the cytosol. Glucosamine-1-phosphate N-acetyltransferase (EC 2.3.1.157, 2.3.1.4), encoded by BBOV_II006730-t26_1-p1.
- N-Acetyl-D-glucosamine 1-phosphate + H+ + UTP → Diphosphate + UDP-N-acetyl-D-glucosamine in the cytosol. UDP-N-acetylglucosamine diphosphorylase (EC 2.7.7.23), encoded by BBOV_II006730-t26_1-p1.
- GDP + H+ + D-Mannose 1-phosphate → GDP-D-mannose + Phosphate in the cytosol. Mannose-1-phosphate guanylyltransferase (GDP) (EC 2.7.7.22), encoded by BBOV_II006730-t26_1-p1.
- 3-Oxotetradecanoyl-[acyl-carrier protein] + H+ + NADPH → (R)-3-Hydroxytetradecanoyl-[acyl-carrier protein] + NADP+ in the cytosol. 3-oxoacyl-[acyl-carrier-protein] reductase (n-C14:0) (EC 2.3.1.-, 2.3.1.86, 2.3.1.85, 1.1.1.100), encoded by BBOV_III007020-t26_1-p1.
- 3-Oxooctanoyl-[acyl-carrier protein] + H+ + NADPH → (R)-3-Hydroxyoctanoyl-[acyl-carrier protein] + NADP+ in the cytosol. 3-oxoacyl-[acyl-carrier-protein] reductase (n-C8:0) (EC 2.3.1.-, 2.3.1.86, 2.3.1.85, 1.1.1.100), encoded by BBOV_III007020-t26_1-p1.
- Acyl carrier protein + ATP + Tetradecanoate (n-C14:0) → AMP + Myristoyl-ACP (n-C14:0ACP) + Diphosphate in the cytosol. Acyl-[acyl-carrier-protein] synthetase (n-C14:0) (EC 6.2.1.20), encoded by BBOV_III002500-t26_1-p1 or BBOV_III010400-t26_1-p1.
- Acyl carrier protein + ATP + Hexadecanoate (n-C16:0) → AMP + Palmitoyl-ACP (n-C16:0ACP) + Diphosphate in the cytosol. Acyl-[acyl-carrier-protein] synthetase  (n-C16:0) (EC 6.2.1.20), encoded by BBOV_III002500-t26_1-p1 or BBOV_III010400-t26_1-p1.
- Acyl carrier protein + ATP + Hexadecenoate (n-C16:1) → AMP + Cis-hexadec-9-enoyl-[acyl-carrier protein] (n-C16:1) + Diphosphate in the cytosol. Acyl-[acyl-carrier-protein] synthetase  (n-C16:1), encoded by BBOV_III002500-t26_1-p1 or BBOV_III010400-t26_1-p1.
- Acyl carrier protein + ATP + Dodecanoate (n-C12:0) → AMP + Dodecanoyl-ACP (n-C12:0ACP) + Diphosphate in the cytosol. Acyl-[acyl-carrier-protein] synthetase  (n-C12:0) (EC 6.2.1.), encoded by BBOV_III002500-t26_1-p1 or BBOV_III010400-t26_1-p1.
- D-Glucose 1-phosphate + H+ + UTP → Diphosphate + UDPglucose in the cytosol. UTP-glucose-1-phosphate uridylyltransferase (irreversible) (EC 2.7.7.64, 2.7.7.9), encoded by BBOV_II006730-t26_1-p1.
- CTP + D-Glucose 1-phosphate + H+ → CDP-glucose + Diphosphate in the cytosol. Alpha-D-glucose cytidylyltransferase (EC 2.7.7.33), encoded by BBOV_II006730-t26_1-p1.
- 3-oxo-cis-dodec-5-enoyl-[acyl-carrier protein] + H+ + NADPH → (R)-3-hydroxy-cis-dodec-5-enoyl-[acyl-carrier protein] + NADP+ in the cytosol. 3-oxoacyl-[acyl-carrier-protein] reductase (n-C12:1) (EC 1.1.1.100), encoded by BBOV_III007020-t26_1-p1.
- 3-Oxohexadecanoyl-[acyl-carrier protein] + H+ + NADPH → R-3-hydroxypalmitoyl-[acyl-carrier protein] + NADP+ in the cytosol. 3-oxoacyl-[acyl-carrier-protein] reductase (n-C16:0) (EC 2.3.1.-, 2.3.1.86, 2.3.1.85, 1.1.1.100), encoded by BBOV_III007020-t26_1-p1.
- 3-Oxooctadecanoyl-[acyl-carrier protein] + H+ + NADPH → (R)-3-Hydroxyoctadecanoyl-[acyl-carrier protein] + NADP+ in the cytosol. 3-oxoacyl-[acyl-carrier-protein] reductase (n-C18:0) (EC 1.1.1.100), encoded by BBOV_III007020-t26_1-p1.
- DTTP + D-Glucose 1-phosphate + H+ → DTDPglucose + Diphosphate in the cytosol. Glucose-1-phosphate thymidylyltransferase (EC 2.7.7.24), encoded by BBOV_II006730-t26_1-p1.
- D-Glucosamine 1-phosphate → D-Glucosamine 6-phosphate in the cytosol. Phosphoglucosamine mutase (EC 5.4.2.10), encoded by BBOV_III000660-t26_1-p1.
- Undecaprenyl phosphate + Uridine 5''-diphospho-{beta}-4-deoxy-4-amino-L-arabinose → Undecaprenyl phosphate-4-amino-4-deoxy-L-arabinose + UDP in the cytosol. Undecaprenyl phosphate 4-amino-4-deoxy L-arabinose synthase, encoded by BBOV_III011210-t26_1-p1.
- 3-Oxodecanoyl-[acyl-carrier protein] + H+ + NADPH → (R)-3-Hydroxydecanoyl-[acyl-carrier protein] + NADP+ in the cytosol. 3-oxoacyl-[acyl-carrier-protein] reductase (n-C10:0) (EC 2.3.1.-, 2.3.1.86, 2.3.1.85, 1.1.1.100), encoded by BBOV_III007020-t26_1-p1.
- 3-oxo-cis-vacc-11-enoyl-[acyl-carrier protein] + H+ + NADPH → (R)-3-hydroxy-cis-vacc-11-enoyl-[acyl-carrier protein] + NADP+ in the cytosol. 3-oxoacyl-[acyl-carrier-protein] reductase (n-C18:1) (EC 1.1.1.100), encoded by BBOV_III007020-t26_1-p1.
- Acetoacetyl-ACP + H+ + NADPH → (3R)-3-Hydroxyacyl-[acyl-carrier protein] + NADP+ in the cytosol. 3-oxoacyl-[acyl-carrier-protein] reductase (n-C4:0) (EC 1.1.1.100), encoded by BBOV_III007020-t26_1-p1.
- 3-Oxohexanoyl-[acyl-carrier protein] + H+ + NADPH → (R)-3-Hydroxyhexanoyl-[acyl-carrier protein] + NADP+ in the cytosol. 3-oxoacyl-[acyl-carrier-protein] reductase (n-C6:0) (EC 2.3.1.-, 2.3.1.86, 2.3.1.85, 1.1.1.100), encoded by BBOV_III007020-t26_1-p1.
- Acyl carrier protein + ATP + Tetradecenoate (n-C14:1) → AMP + Diphosphate + Cis-tetradec-7-enoyl-[acyl-carrier protein] (n-C14:1) in the cytosol. Acyl-[acyl-carrier-protein] synthetase  (n-C14:1) (EC 6.2.1.20), encoded by BBOV_III002500-t26_1-p1 or BBOV_III010400-t26_1-p1.
- Acyl carrier protein + ATP + Decanoate (n-C10:0) → AMP + Decanoyl-ACP (n-C10:0ACP) + Diphosphate in the cytosol. Acyl-[acyl-carrier-protein] synthetase  (n-C10:0) (EC 6.2.1.20), encoded by BBOV_III002500-t26_1-p1 or BBOV_III010400-t26_1-p1.
- D-Fructose 6-phosphate + L-Glutamine → D-Glucosamine 6-phosphate + L-Glutamate in the cytosol. Glutamine-fructose-6-phosphate transaminase (EC 2.6.1.16), encoded by BBOV_IV000250-t26_1-p1.

Genes: BBOV_III007020-t26_1-p1, BBOV_III002500-t26_1-p1, BBOV_III010400-t26_1-p1, BBOV_II006730-t26_1-p1, BBOV_III000660-t26_1-p1, BBOV_III011210-t26_1-p1, BBOV_IV000250-t26_1-p1

Subsystem: Cell Envelope Biosynthesis